One subsystem of NparisiiERTm1 (maureencarey/paradigm), a genome-scale metabolic model of an organism or community that the file does not name: 3 reactions and 1 gene.
The model file names no subsystems; reactions are grouped by the subsystem or pathway that their identifiers have in BiGG, VMH, KEGG or MetaCyc, so a group may be only a fragment of its pathway.

1. Glutathione peridoxase, EC 1.11.1.9
   2 Reduced glutathione + Hydrogen peroxide -> Oxidized glutathione + 2 H2O  (cytoplasm)
   Genes: NEPG_00585-t26_1-p1

2. Glutathione hydralase (periplasmic), EC 3.4.19.13
   Reduced glutathione + H2O -> Cys Gly + L-Glutamate  (cytoplasm)

3. Glutathione peroxidase, EC 1.11.1.9
   2 Reduced glutathione + Hydrogen peroxide -> Oxidized glutathione + 2 H2O  (extracellular)

Subsystem: Glutathione metabolism